Glycolysis in Nitrosomonas europaea
Subsystem of iGC535_Phenol (abzuniga22/gem3), a genome-scale metabolic model of Nitrosomonas europaea. It holds 9 reactions and 10 genes.

- D-Glycerate 2-phosphate ⇌ H2O + Phosphoenolpyruvate in the cytosol. Enolase (EC 4.2.1.11), encoded by ALW85_RS05435.
- ADP + H+ + Phosphoenolpyruvate → ATP + Pyruvate in the cytosol. Pyruvate kinase (EC 2.7.1.40), encoded by ALW85_RS01715.
- ATP + Phosphate + Pyruvate → AMP + H+ + Phosphoenolpyruvate + Diphosphate in the cytosol. Pyruvate,phosphate dikinase. (EC 2.7.9.1), encoded by ALW85_RS12335.
- D-Fructose 1,6-bisphosphate ⇌ Dihydroxyacetone phosphate + Glyceraldehyde 3-phosphate in the cytosol. Fructose-bisphosphate aldolase (EC 4.1.2.13), encoded by ALW85_RS01710.
- Dihydroxyacetone phosphate ⇌ Glyceraldehyde 3-phosphate in the cytosol. Triose-phosphate isomerase (EC 5.3.1.1), encoded by ALW85_RS09265.
- Glyceraldehyde 3-phosphate + Nicotinamide adenine dinucleotide + Phosphate ⇌ 3-Phospho-D-glyceroyl phosphate + H+ + Nicotinamide adenine dinucleotide - reduced in the cytosol. Glyceraldehyde-3-phosphate dehydrogenase (EC 1.2.1.12, 1.2.1.59), encoded by ALW85_RS01725.
- 3-Phospho-D-glycerate + ATP ⇌ 3-Phospho-D-glyceroyl phosphate + ADP in the cytosol. Phosphoglycerate kinase (EC 2.7.2.3), encoded by ALW85_RS01720.
- D-Fructose 1,6-bisphosphate + H2O → D-Fructose 6-phosphate + Phosphate in the cytosol. Fructose-bisphosphatase (EC 3.1.3.11), encoded by ALW85_RS02755.
- D-Glycerate 2-phosphate ⇌ 3-Phospho-D-glycerate in the cytosol. Phosphoglycerate mutase (EC 5.4.2.1, 5.4.2.11, 5.4.2.12), encoded by (ALW85_RS00925) or (ALW85_RS09275).

Genes: ALW85_RS05435, ALW85_RS01710, ALW85_RS02755, ALW85_RS01725, ALW85_RS01720, ALW85_RS00925, ALW85_RS09275, ALW85_RS12335, ALW85_RS01715, ALW85_RS09265